One subsystem of AGORA2 Streptococcus agalactiae CCUG 37736, a genome-scale metabolic model of Streptococcus agalactiae CCUG 37736, version 2.01: 18 reactions and 3 genes.

1. Hydrolysis of L-alanyl-L-aspartate, EC 3.4.11.23
   L-alanyl-L-aspartate + H2O <-> L-alanine + L-aspartate  (cytosol)
   Genes: (QOR44_RS04050 [WP_000631567.1] or SAG0059_RS113180) or SAG0059_RS118745

2. Hydrolysis of L-alanyl-L-glutamine, EC 3.4.11.23
   L-alanyl-L-glutamine + H2O <-> L-alanine + L-glutamine  (cytosol)
   Genes: (SAG0059_RS113180 or QOR44_RS04050 [WP_000631567.1]) or SAG0059_RS118745

3. Hydrolysis of L-alanyl-L-glutamate, EC 3.4.11.23
   L-alanyl-L-glutamate + H2O <-> L-alanine + L-glutamate  (cytosol)
   Genes: (SAG0059_RS113180 or QOR44_RS04050 [WP_000631567.1]) or SAG0059_RS118745

4. Hydrolysis of L-alanylglycine, EC 3.4.11.23
   L-alanylglycine + H2O <-> L-alanine + Glycine  (cytosol)
   Genes: (SAG0059_RS113180 or QOR44_RS04050 [WP_000631567.1]) or SAG0059_RS118745

5. Hydrolysis of L-alanyl-L-histidine, EC 3.4.11.23
   L-alanyl-L-histidine + H2O <-> L-alanine + L-histidine  (cytosol)
   Genes: (SAG0059_RS113180 or QOR44_RS04050 [WP_000631567.1]) or SAG0059_RS118745

6. Hydrolysis of L-alanyl-L-leucine, EC 3.4.11.23
   L-alanyl-L-leucine + H2O <-> L-alanine + L-leucine  (cytosol)
   Genes: (QOR44_RS04050 [WP_000631567.1] or SAG0059_RS113180) or SAG0059_RS118745

7. Hydrolysis of L-alanyl-L-threonine, EC 3.4.11.23
   L-alanyl-L-threonine + H2O <-> L-alanine + L-threonine  (cytosol)
   Genes: (SAG0059_RS113180 or QOR44_RS04050 [WP_000631567.1]) or SAG0059_RS118745

8. Hydrolysis of L-methionyl-L-alanine, EC 3.4.11.23
   H2O + L-methionyl-L-alanine <-> L-alanine + L-methionine  (cytosol)
   Genes: (SAG0059_RS113180 or QOR44_RS04050 [WP_000631567.1]) or SAG0059_RS118745

9. Hydrolysis of Glycyl-L-methionine, EC 3.4.11.23
   Glycyl-L-methionine + H2O <-> Glycine + L-methionine  (cytosol)
   Genes: (SAG0059_RS113180 or QOR44_RS04050 [WP_000631567.1]) or SAG0059_RS118745

10. Hydrolysis of Glycyl-L-asparagine, EC 3.4.11.23
   Glycyl-L-asparagine + H2O <-> L-asparagine + Glycine  (cytosol)
   Genes: (SAG0059_RS113180 or QOR44_RS04050 [WP_000631567.1]) or SAG0059_RS118745

11. Hydrolysis of Glycyl-L-aspartate, EC 3.4.11.23
   Glycyl-L-aspartate + H2O <-> L-aspartate + Glycine  (cytosol)
   Genes: (QOR44_RS04050 [WP_000631567.1] or SAG0059_RS113180) or SAG0059_RS118745

12. Hydrolysis of Glycyl-L-glutamine, EC 3.4.11.23
   Glycyl-L-glutamine + H2O <-> L-glutamine + Glycine  (cytosol)
   Genes: (SAG0059_RS113180 or QOR44_RS04050 [WP_000631567.1]) or SAG0059_RS118745

13. Hydrolysis of Glycyl-L-glutamate, EC 3.4.11.23
   Glycyl-L-glutamate + H2O <-> L-glutamate + Glycine  (cytosol)
   Genes: (QOR44_RS04050 [WP_000631567.1] or SAG0059_RS113180) or SAG0059_RS118745

14. Hydrolysis of Glycylleucine, EC 3.4.11.2
   Glycylleucine + H2O <-> Glycine + L-leucine  (cytosol)
   Genes: (SAG0059_RS113180 or QOR44_RS04050 [WP_000631567.1]) or SAG0059_RS118745

15. Hydrolysis of Glycylphenylalanine, EC 3.4.11.2
   Glycylphenylalanine + H2O <-> Glycine + L-phenylalanine  (cytosol)
   Genes: (SAG0059_RS113180 or QOR44_RS04050 [WP_000631567.1]) or SAG0059_RS118745

16. Hydrolysis of Prolylglycine, EC 3.4.13.18
   Glycylproline + H2O <-> Glycine + L-proline  (cytosol)
   Genes: (SAG0059_RS113180 or QOR44_RS04050 [WP_000631567.1]) or SAG0059_RS118745

17. Hydrolysis of Glycyl-L-tyrosine, EC 3.4.11.23
   Glycyl-L-tyrosine + H2O <-> Glycine + L-tyrosine  (cytosol)
   Genes: (QOR44_RS04050 [WP_000631567.1] or SAG0059_RS113180) or SAG0059_RS118745

18. Gly-Cys aminopeptidase
   Gly-Cys + H2O -> L-cysteine + Glycine  (cytosol)
   Genes: (QOR44_RS04050 [WP_000631567.1] or SAG0059_RS113180) or SAG0059_RS118745

Genes: QOR44_RS04050, SAG0059_RS113180, SAG0059_RS118745

Subsystem: Peptide metabolism